# Toluene degradation - Acinetobacter baumannii TCDC-AB0715
KEGG pathway abd00623
Organism: Acinetobacter baumannii TCDC-AB0715 (Prokaryotes > Bacteria > other Gammaproteobacteria > Acinetobacter)
Genes are placed on KEGG's reference pathway by orthology. The organism may not use every step.
Class: Metabolism > Xenobiotics biodegradation and metabolism

Reactions
* 4-Methylcatechol => 3-Methyl-cis,cis-hexadienedioate. 4-Methylcatechol + Oxygen <=> 3-Methyl-cis,cis-hexadienedioate (R05299, EC 1.13.11.1). Catalysed by catechol 1,2-dioxygenase: catA (ABTW07_2169).
* 3-Methyl-cis,cis-hexadienedioate => 4-Methylmuconolactone. 4-Methylmuconolactone <=> 3-Methyl-cis,cis-hexadienedioate (R05300, EC 5.5.1.1). Catalysed by muconate cycloisomerase: ABTW07_2167.
* 3-Methyl-cis,cis-hexadienedioate <=> 3-Methylmuconolactone (R09229, EC 5.5.1.1). Catalysed by muconate cycloisomerase: ABTW07_2167.
* 3-Chloro-2-methyldienelactone => 3-Chloro-2-methylmaleylacetate. 3-Chloro-2-methyldienelactone + H2O <=> 3-Chloro-2-methylmaleylacetate (R09220, EC 3.1.1.45). Catalysed by carboxymethylenebutenolidase: ABTW07_1990.
* 2-Chloro-5-methyl-cis-dienelactone => 2-Chloro-5-methylmaleylacetate. 2-Chloro-5-methyl-cis-dienelactone + H2O <=> 2-Chloro-5-methylmaleylacetate (R09222, EC 3.1.1.45). Catalysed by carboxymethylenebutenolidase: ABTW07_1990.

Compounds on the reference map, across all species
Succinyl-CoA; 4-Hydroxybenzoate; Benzoate; 3,4-Dihydroxybenzoate; Benzaldehyde; Benzoyl-CoA; Benzyl alcohol; 3-Hydroxybenzoate; 4-Hydroxybenzaldehyde; Toluene; 3-Cresol; 4-Cresol; o-Cresol; 4-Sulfobenzoate; 2,3-Dihydroxytoluene; 3-Hydroxybenzaldehyde; 3-Hydroxybenzyl alcohol; 3-Methyl-cis,cis-hexadienedioate; 3-Methylmuconolactone; 4-Methylmuconolactone; Toluene-cis-dihydrodiol; Toluene-4-sulfonate; 4-Sulfobenzyl alcohol; 4-Sulfobenzaldehyde; 4-Methylcatechol; Benzylsuccinate; Benzylsuccinyl-CoA; E-Phenylitaconyl-CoA; (2S)-[(R)-Hydroxy(phenyl)methyl]succinyl-CoA; (S)-2-Benzoylsuccinyl-CoA; 2,4-Dimethylphenol; 2,4-Dichlorotoluene; 4,6-Dichloro-3-methyl-cis-1,2-dihydroxycyclohexa-3,5-diene; 4,6-Dichloro-3-methylcatechol; 3,5-Dichloro-2-methylmuconate; 2-Chloro-5-methyl-cis-dienelactone; 2-Chloro-5-methylmaleylacetate; 5-Methylmaleylacetate; 2-Methyl-3-oxoadipate; 3,5-Dichloro-2-methylmuconolactone; 3-Chloro-2-methyldienelactone; 3-Chloro-2-methylmaleylacetate; 4-Methyl-3-oxoadipate-enol-lactone; 4-Methyl-3-oxoadipate; 4-Hydroxy-3-methylbenzaldehyde; 4-Hydroxy-3-methylbenzoate; 4-Hydroxyisophthalate

Related pathways
* Benzoate degradation; Xylene degradation
